Cardiolipin Biosynthesis CL(20:5(5Z,8Z,11Z,14Z,17Z)/18:2(9Z,12Z)/18:1(9Z)/18:1(9Z)) (SMP0704653)

Organism: Rattus norvegicus
Category: Metabolite Pathway / Metabolic
Propagated by homology from SMP02430

Description:
Cardiolipin (CL) is an important component of the inner mitochondrial membrane where it constitutes about 20% of the total lipid composition. It is essential for the optimal function of numerous enzymes that are involved in mitochondrial energy metabolism (Wikipedia). Cardiolipin biosynthesis occurs mainly in the mitochondria, but there also exists an alternative synthesis route for CDP-diacylglycerol that takes place in the endoplasmic reticulum. This second route may supplement this pathway. All membrane-localized enzymes are coloured dark green in the image. First, dihydroxyacetone phosphate (or glycerone phosphate) from glycolysis is used by the cytosolic enzyme glycerol-3-phosphate dehydrogenase [NAD(+)] to synthesize sn-glycerol 3-phosphate. Second, the mitochondrial outer membrane enzyme glycerol-3-phosphate acyltransferase esterifies an acyl-group to the sn-1 position of sn-glycerol 3-phosphate to form 1-acyl-sn-glycerol 3-phosphate (lysophosphatidic acid or LPA). Third, the enzyme 1-acyl-sn-glycerol-3-phosphate acyltransferase converts LPA into phosphatidic acid (PA or 1,2-diacyl-sn-glycerol 3-phosphate) by esterifying an acyl-group to the sn-2 position of the glycerol backbone. PA is then transferred to the inner mitochondrial membrane to continue cardiolipin synthesis. Fourth, magnesium-dependent phosphatidate cytidylyltransferase catalyzes the conversion of PA into CDP-diacylglycerol. Fifth, CDP-diacylglycerol--glycerol-3-phosphate 3-phosphatidyltransferase synthesizes phosphatidylglycerophosphate (PGP). Sixth, phosphatidylglycerophosphatase and protein-tyrosine phosphatase dephosphorylates PGP to form phosphatidylglycerol (PG). Last, cardiolipin synthase catalyzes the synthesis of cardiolipin by transferring a phosphatidyl group from a second CDP-diacylglycerol to PG. It requires a divalent metal cation cofactor.

References:
PMID 15057822, PMID 22673903, PMID 15489334, PMID 15632090